One subsystem of 2702.471 (emmamglass/bacterialvaginosis_interactions), a genome-scale metabolic model of Gardnerella vaginalis: 3 reactions and 1 gene.
The model file names no subsystems; reactions are grouped by the subsystem or pathway that their identifiers have in BiGG, VMH, KEGG or MetaCyc, so a group may be only a fragment of its pathway.
Gene identifiers with a prefix, such as gvg:HMPREF0421_20841, appear to be sequence matches in KEGG and can belong to other species.

- 2-Phenyl-1,3-propanediol monocarbamate + NAD <=> 3-Carbamoyl-2-phenylpropionaldehyde + NADH + H+ in the cytosol. 2-phenyl-1,3-propanediol monocarbamate:NAD+ oxidoreductase (EC 1.1.1.1), encoded by gvg:HMPREF0421_20841.
- 4-Hydroxy-5-phenyltetrahydro-1,3-oxazin-2-one + NAD => 5-Phenyl-1,3-oxazinane-2,4-dione + NADH + H+ in the cytosol. 4-hydroxy-5-phenyltetrahydro-1,3-oxazin-2-one:NAD+ oxidoreductase (EC 1.1.1.1), encoded by gvg:HMPREF0421_20841.
- Aldophosphamide + NADH + H+ <=> Alcophosphamide + NAD in the cytosol. alcophosphamide:NAD+ oxidoreductase (EC 1.1.1.1), encoded by gvg:HMPREF0421_20841.

Subsystem: Drug metabolism - cytochrome P450